Leptothrix_0 (cgj-tang/MAMBO_MCMC_run): Glutathione metabolism
Organism: an organism or community that the file does not name
6 reactions and 10 genes.
The model file names no subsystems; reactions are grouped by the subsystem or pathway that their identifiers have in BiGG, VMH, KEGG or MetaCyc, so a group may be only a fragment of its pathway.

1. 5-Oxoproline amidohydrolase (ATP-hydrolysing) (rxn00186_c0), EC 3.5.2.9
   2 H2O + ATP + 5-Oxoproline -> ADP + Phosphate + L-Glutamate + H+  (cytosol_0)
   Genes: kb|g.1257.peg.1270

2. L-Glutamate:L-cysteine gamma-ligase (ADP-forming) (rxn00646_c0), EC 6.3.2.2
   ATP + L-Glutamate + L-Cysteine -> ADP + Phosphate + H+ + gamma-Glutamylcysteine  (cytosol_0)
   Genes: kb|g.1257.peg.1941

3. gamma-L-Glutamyl-L-cysteine:glycine ligase (ADP-forming) (rxn00351_c0), EC 6.3.2.3
   ATP + Glycine + gamma-Glutamylcysteine -> ADP + Phosphate + GSH + H+  (cytosol_0)
   Genes: kb|g.1257.peg.3350

4. Glutathione:hydrogen-peroxide oxidoreductase (rxn00205_c0), EC 1.11.1.9
   H2O2 + 2 GSH -> 2 H2O + Oxidized glutathione  (cytosol_0)
   Genes: kb|g.1257.peg.3036

5. glutathione hydralase (periplasmic) (rxn00350_c0), EC 2.3.2.2, 3.4.19.13
   H2O + GSH <-> L-Glutamate + Cys-Gly  (cytosol_0)
   Genes: (kb|g.1257.peg.1892) or (kb|g.1257.peg.3978) or (kb|g.1257.peg.3242)

6. membrane alanyl aminopeptidase (rxn00650_c0), EC 3.4.11.1, 3.4.11.2, 3.4.11.23
   H2O + Cys-Gly <-> Glycine + L-Cysteine  (cytosol_0)
   Genes: (kb|g.1257.peg.484) or (kb|g.1257.peg.1975) or (kb|g.1257.peg.1882)

Genes: kb|g.1257.peg.484, kb|g.1257.peg.1975, kb|g.1257.peg.1882, kb|g.1257.peg.1941, kb|g.1257.peg.3036, kb|g.1257.peg.1892, kb|g.1257.peg.3978, kb|g.1257.peg.3242, kb|g.1257.peg.1270, kb|g.1257.peg.3350